Pathway: Biosynthesis of nucleotide sugars - Dyadobacter pollutisoli
KEGG pathway dpf01250
Organism: Dyadobacter pollutisoli (Prokaryotes > Bacteria > Bacteroidota > Dyadobacter)
Genes are placed on KEGG's reference pathway by orthology. The organism may not use every step.
Class: Pathway map

## ADP-LDmanHep biosynthesis, sedoheptulose-7P => ADP-LDmanHep (module M00064, complete in this genome)
1) Sedoheptulose 7-phosphate <=> D-glycero-beta-D-manno-Heptose 7-phosphate (R05645, EC 5.3.1.28). Catalysed by D-sedoheptulose 7-phosphate isomerase: lpcA (ON006_25515).
2) D-glycero-beta-D-manno-Heptose 7-phosphate => D-glycero-beta-D-manno-Heptose 1,7-bisphosphate. ATP + D-glycero-beta-D-manno-Heptose 7-phosphate <=> ADP + D-glycero-beta-D-manno-Heptose 1,7-bisphosphate (R05646, EC 2.7.1.167). Catalysed by D-glycero-beta-D-manno-heptose-7-phosphate kinase: ON006_26185.
3) D-glycero-beta-D-manno-Heptose 1,7-bisphosphate => D-glycero-beta-D-manno-Heptose 1-phosphate. D-glycero-beta-D-manno-Heptose 1,7-bisphosphate + H2O <=> D-glycero-beta-D-manno-Heptose 1-phosphate + Orthophosphate (R05647, EC 3.1.3.82). Catalysed by D-glycero-D-manno-heptose 1,7-bisphosphate phosphatase: ON006_22900.
4) D-glycero-beta-D-manno-Heptose 1-phosphate => ADP-D-glycero-beta-D-manno-heptose. ATP + D-glycero-beta-D-manno-Heptose 1-phosphate <=> Diphosphate + ADP-D-glycero-beta-D-manno-heptose (R05644, EC 2.7.7.70). Catalysed by D-glycero-beta-D-manno-heptose 1-phosphate adenylyltransferase: rfaE2 (ON006_29400).
5) ADP-D-glycero-beta-D-manno-heptose <=> ADP-L-glycero-beta-D-manno-heptose (R05176, EC 5.1.3.20). Catalysed by ADP-L-glycero-D-manno-heptose 6-epimerase: rfaD (ON006_17125).

## CMP-KDO biosynthesis, ribulose-5P => CMP-KDO (module M00063, complete in this genome)
1) D-Ribulose 5-phosphate => D-Arabinose 5-phosphate. D-Arabinose 5-phosphate <=> D-Ribulose 5-phosphate (R01530, EC 5.3.1.13). Catalysed by arabinose-5-phosphate isomerase: ON006_23685.
2) D-Arabinose 5-phosphate => 3-Deoxy-D-manno-octulosonate 8-phosphate. 3-Deoxy-D-manno-octulosonate 8-phosphate + Orthophosphate <=> Phosphoenolpyruvate + D-Arabinose 5-phosphate + H2O (R03254, EC 2.5.1.55). Catalysed by 2-dehydro-3-deoxyphosphooctonate aldolase (KDO 8-P synthase): kdsA (ON006_25720).
3) 3-Deoxy-D-manno-octulosonate 8-phosphate => 3-Deoxy-D-manno-octulosonate. 3-Deoxy-D-manno-octulosonate 8-phosphate + H2O <=> 3-Deoxy-D-manno-octulosonate + Orthophosphate (R03350, EC 3.1.3.45). Catalysed by 3-deoxy-D-manno-octulosonate 8-phosphate phosphatase (KDO 8-P phosphatase): ON006_23425.
4) 3-Deoxy-D-manno-octulosonate => CMP-3-deoxy-D-manno-octulosonate. CTP + 3-Deoxy-D-manno-octulosonate <=> Diphosphate + CMP-3-deoxy-D-manno-octulosonate (R03351, EC 2.7.7.38). Catalysed by 3-deoxy-manno-octulosonate cytidylyltransferase (CMP-KDO synthetase): kdsB (ON006_18345).

## dTDP-L-Rha biosynthesis, Glc-1P => dTDP-L-Rha (module M00793, complete in this genome)
1) D-Glucose 1-phosphate => dTDP-glucose. dTTP + D-Glucose 1-phosphate <=> Diphosphate + dTDP-glucose (R02328, EC 2.7.7.24). Catalysed by glucose-1-phosphate thymidylyltransferase: rfbA (ON006_04465), rfbA (ON006_30960).
2) dTDP-glucose => dTDP-4-oxo-6-deoxy-D-glucose. dTDP-glucose <=> dTDP-4-oxo-6-deoxy-D-glucose + H2O (R06513, EC 4.2.1.46). Catalysed by dTDP-glucose 4,6-dehydratase: rfbB (ON006_04470), ON006_20125, rfbB (ON006_30965).
3) dTDP-4-oxo-6-deoxy-D-glucose <=> dTDP-4-dehydro-beta-L-rhamnose (R06514, EC 5.1.3.13). Catalysed by dTDP-4-dehydrorhamnose 3,5-epimerase: rfbC (ON006_04475), rfbC (ON006_19940), ON006_25815.
4) dTDP-4-dehydro-beta-L-rhamnose => dTDP-L-rhamnose. dTDP-L-rhamnose + NADP+ <=> dTDP-4-dehydro-beta-L-rhamnose + NADPH + H+ (R02777, EC 1.1.1.133). Catalysed by dTDP-4-dehydrorhamnose reductase: rfbD (ON006_04400), ON006_21820.

## UDP-Glc biosynthesis, Glc => UDP-Glc (module M00549, complete in this genome)
1) alpha-D-Glucose => alpha-D-Glucose 6-phosphate. ATP + alpha-D-Glucose <=> ADP + alpha-D-Glucose 6-phosphate (R01786, EC 2.7.1.2). Catalysed by glucokinase: ON006_25975, ON006_28290.
2) alpha-D-Glucose 6-phosphate => D-Glucose 1-phosphate. D-Glucose 1-phosphate <=> alpha-D-Glucose 6-phosphate (R00959, EC 5.4.2.2). Catalysed by phosphoglucomutase: ON006_18900.
3) D-Glucose 1-phosphate => UDP-glucose. UTP + D-Glucose 1-phosphate <=> Diphosphate + UDP-glucose (R00289, EC 2.7.7.9). Catalysed by UTP--glucose-1-phosphate uridylyltransferase: galU (ON006_30025).

## GDP-Man biosynthesis, Fru-6P => GDP-Man (module M01000, complete in this genome)
1) D-Fructose 6-phosphate <=> D-Mannose 6-phosphate. D-Mannose 6-phosphate <=> D-Fructose 6-phosphate (R00772, EC 5.3.1.8). Catalysed by mannose-6-phosphate isomerase: ON006_22245.
2) D-Mannose 6-phosphate <=> D-Mannose 1-phosphate (R01818, EC 5.4.2.8). Catalysed by phosphomannomutase: glmM (ON006_28740).
3) D-Mannose 1-phosphate => GDP-mannose. GTP + D-Mannose 1-phosphate <=> Diphosphate + GDP-mannose (R00885, EC 2.7.7.13). Catalysed by mannose-1-phosphate guanylyltransferase: ON006_25580.

## GDP-L-Fuc biosynthesis, GDP-Man => GDP-L-Fuc (module M01016, complete in this genome)
1) GDP-mannose => GDP-4-dehydro-6-deoxy-D-mannose. GDP-mannose <=> GDP-4-dehydro-6-deoxy-D-mannose + H2O (R00888, EC 4.2.1.47). Catalysed by GDPmannose 4,6-dehydratase: gmd (ON006_25945).
2) GDP-4-dehydro-6-deoxy-D-mannose => GDP-L-fucose. GDP-L-fucose + NADP+ <=> GDP-4-dehydro-6-deoxy-D-mannose + NADPH + H+ (R05692, EC 1.1.1.271). Catalysed by GDP-L-fucose synthase: ON006_24975.

## UDP-GlcA/GalA biosynthesis, UDP-Glc => UDP-GlcA => UDP-GalA (module M00999, complete in this genome)
1) UDP-glucose => UDP-glucuronate. UDP-glucose + H2O + 2 NAD+ <=> UDP-glucuronate + 2 NADH + 2 H+ (R00286, EC 1.1.1.22). Catalysed by UDPglucose 6-dehydrogenase: ON006_04620, ON006_20130.
2) UDP-glucuronate <=> UDP-D-galacturonate (R01385, EC 5.1.3.6). Catalysed by UDP-glucuronate 4-epimerase: ON006_04540, ON006_06185.

## UDP-Galf biosynthesis, UDP-Glc => UDP-Galf (module M01004, complete in this genome)
1) UDP-glucose <=> UDP-alpha-D-galactose (R00291, EC 5.1.3.2). Catalysed by UDP-glucose 4-epimerase: ON006_29845, galE (ON006_30970).
2) UDP-alpha-D-galactose <=> UDP-alpha-D-galactofuranose (R00505, EC 5.4.99.9). Catalysed by UDP-galactopyranose mutase: glf (ON006_22530).

## CDP-Tyv biosynthesis, Glc-1P => CDP-Par => CDP-Tyv (module M01029, partly present)
1) D-Glucose 1-phosphate => CDP-glucose. CTP + D-Glucose 1-phosphate <=> Diphosphate + CDP-glucose (R00956, EC 2.7.7.33). Catalysed by glucose-1-phosphate cytidylyltransferase: rfbF (ON006_29890).
2) CDP-glucose => CDP-4-dehydro-6-deoxy-D-glucose. CDP-glucose <=> CDP-4-dehydro-6-deoxy-D-glucose + H2O (R02426, EC 4.2.1.45). Catalysed by CDP-glucose 4,6-dehydratase: rfbG (ON006_29885).
3) CDP-4-dehydro-6-deoxy-D-glucose => CDP-4-dehydro-3,6-dideoxy-D-glucose. CDP-4-dehydro-3,6-dideoxy-D-glucose + NAD+ + H2O <=> CDP-4-dehydro-6-deoxy-D-glucose + NADH + H+ (R03391, EC 1.17.1.1). Catalysed by CDP-4-dehydro-6-deoxyglucose reductase, E1: rfbH (ON006_29875). Alternatively: CDP-4-dehydro-3,6-dideoxy-D-glucose + NADP+ + H2O <=> CDP-4-dehydro-6-deoxy-D-glucose + NADPH + H+ (R03392, EC 1.17.1.1). Catalysed by CDP-4-dehydro-6-deoxyglucose reductase, E1: rfbH.
4) CDP-4-dehydro-3,6-dideoxy-D-glucose => CDP-3,6-dideoxy-D-glucose. Reaction R04265. No gene is listed for this step.
5) CDP-3,6-dideoxy-D-glucose <=> CDP-3,6-dideoxy-D-mannose (R04266, EC 5.1.3.10). Catalysed by CDP-paratose 2-epimerase: ON006_24110, ON006_28655, ON006_29870.

## UDP-MurNAc biosynthesis, Fru-6P => UDP-MurNAc (module M00995, partly present)
1) D-Fructose 6-phosphate => D-Glucosamine 6-phosphate. L-Glutamine + D-Fructose 6-phosphate <=> L-Glutamate + D-Glucosamine 6-phosphate (R00768, EC 2.6.1.16). Catalysed by glutamine---fructose-6-phosphate transaminase (isomerizing): glmS (ON006_29430).
2) D-Glucosamine 6-phosphate => alpha-D-Glucosamine 1-phosphate. Reaction R02060. No gene is listed for this step.
3) alpha-D-Glucosamine 1-phosphate => N-Acetyl-alpha-D-glucosamine 1-phosphate. Reaction R05332. No gene is listed for this step.
4) N-Acetyl-alpha-D-glucosamine 1-phosphate => UDP-N-acetyl-alpha-D-glucosamine. Reaction R00416. No gene is listed for this step.
5) UDP-N-acetyl-alpha-D-glucosamine => UDP-N-acetyl-3-(1-carboxyvinyl)-D-glucosamine. Phosphoenolpyruvate + UDP-N-acetyl-alpha-D-glucosamine <=> UDP-N-acetyl-3-(1-carboxyvinyl)-D-glucosamine + Orthophosphate (R00660, EC 2.5.1.7). Catalysed by UDP-N-acetylglucosamine 1-carboxyvinyltransferase: murA (ON006_27970).
6) UDP-N-acetyl-3-(1-carboxyvinyl)-D-glucosamine => UDP-N-acetylmuramate. UDP-N-acetylmuramate + NAD+ <=> UDP-N-acetyl-3-(1-carboxyvinyl)-D-glucosamine + NADH + H+ (R03191, EC 1.3.1.98). Catalysed by UDP-N-acetylmuramate dehydrogenase: murB (ON006_25955). Alternatively: UDP-N-acetylmuramate + NADP+ <=> UDP-N-acetyl-3-(1-carboxyvinyl)-D-glucosamine + NADPH + H+ (R03192, EC 1.3.1.98). Catalysed by UDP-N-acetylmuramate dehydrogenase: murB.

## GDP-DDmanHep biosynthesis, sedoheptulose-7P => GDP-DDmanHep (module M01028, partly present)
1) Sedoheptulose 7-phosphate <=> D-glycero-alpha-D-manno-Heptose 7-phosphate (R09769, EC 5.3.1.28). Catalysed by D-sedoheptulose 7-phosphate isomerase: lpcA.
2) D-glycero-alpha-D-manno-Heptose 7-phosphate => D-glycero-alpha-D-manno-Heptose 1,7-bisphosphate. D-glycero-alpha-D-manno-Heptose 7-phosphate + ATP <=> D-glycero-alpha-D-manno-Heptose 1,7-bisphosphate + ADP (R09770, EC 2.7.1.168). Catalysed by D-glycero-alpha-D-manno-heptose-7-phosphate kinase: ON006_30030.
3) D-glycero-alpha-D-manno-Heptose 1,7-bisphosphate => D-glycero-alpha-D-manno-Heptose 1-phosphate. D-glycero-alpha-D-manno-Heptose 1,7-bisphosphate + H2O <=> D-glycero-alpha-D-manno-Heptose 1-phosphate + Orthophosphate (R09771, EC 3.1.3.83). Catalysed by D-glycero-D-manno-heptose 1,7-bisphosphate phosphatase: ON006_22900.
4) D-glycero-alpha-D-manno-Heptose 1-phosphate => GDP-D-glycero-alpha-D-manno-heptose. Reaction R09772. No gene is listed for this step.

## UDP-GalNAcA biosynthesis, UDP-GlcNAc => UDP-GalNAcA (module M01036, partly present)
1) UDP-N-acetyl-alpha-D-glucosamine => UDP-N-acetyl-2-amino-2-deoxy-D-glucuronate. UDP-N-acetyl-alpha-D-glucosamine + 2 NAD+ + H2O <=> UDP-N-acetyl-2-amino-2-deoxy-D-glucuronate + 2 NADH + 2 H+ (R00421, EC 1.1.1.136). Catalysed by UDP-N-acetyl-D-glucosamine/UDP-N-acetyl-D-galactosamine dehydrogenase: ON006_19700.
2) UDP-N-acetyl-2-amino-2-deoxy-D-glucuronate <=> UDP-N-acetyl-D-galactosaminuronic acid. Reaction R08706. No gene is listed for this step.
3) From the substrate of step 1: UDP-N-acetyl-alpha-D-glucosamine <=> UDP-N-acetyl-D-galactosamine. Reaction R00418. No gene is listed for this step.
4) UDP-N-acetyl-D-galactosamine => UDP-N-acetyl-D-galactosaminuronic acid. UDP-N-acetyl-D-galactosamine + 2 NAD+ + H2O <=> UDP-N-acetyl-D-galactosaminuronic acid + 2 NADH + 2 H+ (R06894, EC 1.1.1.-). Catalysed by UDP-N-acetyl-D-glucosamine/UDP-N-acetyl-D-galactosamine dehydrogenase: ON006_19700.

## Further reactions
* 1,6-Anhydro-N-acetyl-beta-muramate => N-Acetylmuramic acid 6-phosphate. ATP + 1,6-Anhydro-N-acetyl-beta-muramate + H2O <=> ADP + N-Acetylmuramic acid 6-phosphate (R12755, EC 2.7.1.170). Catalysed by anhydro-N-acetylmuramic acid kinase: ON006_23705.
* alpha-D-Galactose => alpha-D-Galactose 1-phosphate. ATP + alpha-D-Galactose <=> ADP + alpha-D-Galactose 1-phosphate (R01092, EC 2.7.1.6). Catalysed by galactokinase: ON006_06120, ON006_08170, galK (ON006_31335).
* UDP-N-acetyl-alpha-D-glucosamine <=> UDP-N-acetyl-D-mannosamine (R00420, EC 5.1.3.14). Catalysed by UDP-N-acetylglucosamine 2-epimerase (non-hydrolysing): wecB (ON006_19675).
* alpha-D-Glucose 6-phosphate <=> D-Fructose 6-phosphate (R13199, EC 5.3.1.9). Catalysed by glucose-6-phosphate isomerase: pgi (ON006_10875).
* UDP-L-arabinose <=> UDP-L-arabinofuranose (R09009, EC 5.4.99.9). Catalysed by UDP-galactopyranose mutase: glf.
* D-Fructose => D-Fructose 6-phosphate. ATP + D-Fructose <=> ADP + D-Fructose 6-phosphate (R00760, EC 2.7.1.4). Catalysed by fructokinase: ON006_02430, ON006_07850.

## Modules complete in this genome
* CMP-KDO biosynthesis, ribulose-5P => CMP-KDO (M00063)
* ADP-LDmanHep biosynthesis, sedoheptulose-7P => ADP-LDmanHep (M00064)
* UDP-Glc biosynthesis, Glc => UDP-Glc (M00549)
* dTDP-L-Rha biosynthesis, Glc-1P => dTDP-L-Rha (M00793)
* GDP-L-Fuc biosynthesis, GDP-Man => GDP-L-Fuc (M01016)
* UDP-GlcA/GalA biosynthesis, UDP-Glc => UDP-GlcA => UDP-GalA (M00999)
* UDP-Galf biosynthesis, UDP-Glc => UDP-Galf (M01004)
* GDP-Man biosynthesis, Fru-6P => GDP-Man (M01000)
